Organism: Homo sapiens
Category: Metabolite Pathway / Metabolic

Description
A triglyceride (TG, triacylglycerol, TAG, or triacylglyceride) is an ester derived from glycerol and three fatty acids. Triglycerides are the main constituents of body fat in humans and other animals, as well as vegetable fat. They are also present in the blood to enable the bidirectional transference of adipose fat and blood glucose from the liver, and are a major component of human skin oils. (Wikipedia) De novo biosynthesis of triglycerides is also known as the phosphatidic acid pathway, and it is mainly associated with the liver and adipose tissue. All membrane-localized enzymes are coloured dark green in the image. First, dihydroxyacetone phosphate (or glycerone phosphate) from glycolysis is used by the cytosolic enzyme glycerol-3-phosphate dehydrogenase [NAD(+)] to synthesize sn-glycerol 3-phosphate. Second, the mitochondrial outer membrane enzyme glycerol-3-phosphate acyltransferase esterifies an acyl-group to the sn-1 position of sn-glycerol 3-phosphate to form 1-acyl-sn-glycerol 3-phosphate (lysophosphatidic acid or LPA). The next three steps are localized to the endoplasmic reticulum membrane. The enzyme 1-acyl-sn-glycerol-3-phosphate acyltransferase converts LPA into phosphatidic acid (1,2-diacyl-sn-glycerol 3-phosphate) by esterifying an acyl-group to the sn-2 position of the glycerol backbone. Next, magnesium-dependent phosphatidate phosphatase catalyzes the conversion of phosphatidic acid into diacylglycerol. Last, the enzyme diacylglycerol O-acyltransferase synthesizes triacylglycerol from diacylglycerol and a fatty acyl-CoA.

Proteins
Glycerol-3-phosphate acyltransferase 1, mitochondrial (GPAM, Q9HCL2); Glycerol-3-phosphate dehydrogenase [NAD(+)], cytoplasmic (GPD1, P21695); 1-acyl-sn-glycerol-3-phosphate acyltransferase alpha (AGPAT1, Q99943); Diacylglycerol O-acyltransferase 1 (DGAT1, O75907); Phosphatidate phosphatase LPIN1 (LPIN1, Q14693)

Metabolites
Anteisopentadecanoyl-CoA; Coenzyme A; DG(10:0/i-21:0/0:0); Decanoyl-CoA; Dihydroxyacetone phosphate; Glycerol 3-phosphate; Hydrogen Ion; Isoheneicosanoyl-CoA; LPA(10:0/0:0); NAD; NADH; PA(10:0/i-21:0); Phosphate; TG(10:0/i-21:0/a-15:0); Water

Reactions and transport
1. NADH + Dihydroxyacetone phosphate + Hydrogen Ion => NAD + Glycerol 3-phosphate; catalysed by Glycerol-3-phosphate dehydrogenase [NAD(+)], cytoplasmic (GPD1)
2. Decanoyl-CoA + Glycerol 3-phosphate => Coenzyme A + LPA(10:0/0:0); catalysed by Glycerol-3-phosphate acyltransferase 1, mitochondrial (GPAM)
3. Isoheneicosanoyl-CoA + LPA(10:0/0:0) => Coenzyme A + PA(10:0/i-21:0); catalysed by 1-acyl-sn-glycerol-3-phosphate acyltransferase alpha (AGPAT1)
4. Water + PA(10:0/i-21:0) => DG(10:0/i-21:0/0:0) + Phosphate; catalysed by Phosphatidate phosphatase LPIN1 (LPIN1)
5. Anteisopentadecanoyl-CoA + DG(10:0/i-21:0/0:0) => Coenzyme A + TG(10:0/i-21:0/a-15:0); catalysed by Diacylglycerol O-acyltransferase 1 (DGAT1)

Linked pathways
Glycolysis via Dihydroxyacetone phosphate

References
PMID 18238778, PMID 21873652, PMID 16214399, PMID 8944226, PMID 24549054, PMID 7772607, PMID 14702039, PMID 17974005

Pathway: De Novo Triacylglycerol Biosynthesis TG(10:0/i-21:0/a-15:0) (SMP0032336, PW033235)